A KEGG organism pathway
Organism: Listeria monocytogenes SLCC2376 (serotype 4c) (Prokaryotes > Bacteria > Bacilli > Listeria)
Genes are placed on KEGG's reference pathway by orthology. The organism may not use every step.

Reaction sequence 1:
1) Acetyl-CoA <=> Acetyl phosphate. Acetyl-CoA + Orthophosphate <=> CoA + Acetyl phosphate (R00230, EC 2.3.1.8). Catalysed by phosphate acetyltransferase: pta (LMOSLCC2376_2059).
2) Acetyl phosphate <=> Acetate. ATP + Acetate <=> ADP + Acetyl phosphate (R00315, EC 2.7.2.1). Catalysed by acetate kinase: ackA-2 (LMOSLCC2376_1539), ackA-1 (LMOSLCC2376_1119).

Reaction sequence 2 (genes listed for only part of it):
1) Acetyl-CoA => Pyruvate. 2 Reduced ferredoxin + Acetyl-CoA + CO2 + 2 H+ <=> 2 Oxidized ferredoxin + Pyruvate + CoA (R01196, EC 1.2.7.1). Catalysed by pyruvate-ferredoxin/flavodoxin oxidoreductase: LMOSLCC2376_0794. Alternatively: Pyruvate + CoA + Oxidized flavodoxin <=> Acetyl-CoA + CO2 + Reduced flavodoxin (R10866, EC 1.2.8.1). Catalysed by pyruvate-ferredoxin/flavodoxin oxidoreductase: LMOSLCC2376_0794.
2) Pyruvate => Phosphoenolpyruvate. ATP + Pyruvate + Orthophosphate <=> AMP + Phosphoenolpyruvate + Diphosphate (R00206, EC 2.7.9.1). Catalysed by pyruvate, orthophosphate dikinase: ppdK (LMOSLCC2376_1829).
3) Phosphoenolpyruvate => Oxaloacetate. Reaction R00345. No gene is listed for this step.
  Alternative to steps 2-3: Pyruvate => Oxaloacetate. ATP + Pyruvate + HCO3- <=> ADP + Orthophosphate + Oxaloacetate (R00344, EC 6.4.1.1). Catalysed by pyruvate carboxylase: pycA (LMOSLCC2376_1041).
4) Oxaloacetate => (S)-Malate. Reaction R00342. No gene is listed for this step.
5) (S)-Malate <=> Fumarate. (S)-Malate <=> Fumarate + H2O (R01082, EC 4.2.1.2). Catalysed by fumarate hydratase, class II: fumC (LMOSLCC2376_2183).
6) Fumarate <=> Succinate. Reaction R02164 or R00402. No gene is listed for this step.
7) Succinate => Succinyl-CoA. Reaction R00405. No gene is listed for this step.
8) Succinyl-CoA => 2-Oxoglutarate. Reaction R01197. No gene is listed for this step.
9) 2-Oxoglutarate => Isocitrate. Isocitrate + NADP+ <=> 2-Oxoglutarate + CO2 + NADPH + H+ (R00267, EC 1.1.1.42). Catalysed by isocitrate dehydrogenase: citC (LMOSLCC2376_1523).
10) Isocitrate => cis-Aconitate. Isocitrate <=> cis-Aconitate + H2O (R01900, EC 4.2.1.3). Catalysed by aconitate hydratase A / 2-methylisocitrate dehydratase: acnA (LMOSLCC2376_1600).
11) cis-Aconitate => Citrate. Citrate <=> cis-Aconitate + H2O (R01325, EC 4.2.1.3). Catalysed by aconitate hydratase A / 2-methylisocitrate dehydratase: acnA.
12) Citrate => (3S)-Citryl-CoA. Reaction R01322. No gene is listed for this step.
13) (3S)-Citryl-CoA => Oxaloacetate + Acetyl-CoA. Reaction R00354. No gene is listed for this step.

Further reactions:
  Acetyl-CoA => Malonyl-CoA. ATP + Acetyl-CoA + HCO3- <=> ADP + Orthophosphate + Malonyl-CoA (R00742, EC 6.4.1.2). Catalysed by acetyl-CoA carboxylase, biotin carboxylase subunit: accC (LMOSLCC2376_1311); acetyl-CoA carboxylase carboxyl transferase subunit alpha: accA (LMOSLCC2376_1529); acetyl-CoA carboxylase carboxyl transferase subunit beta: accD (LMOSLCC2376_1530); acetyl-CoA carboxylase biotin carboxyl carrier protein: accB (LMOSLCC2376_1310).
  Acetoacetyl-CoA => Acetyl-CoA. 2 Acetyl-CoA <=> CoA + Acetoacetyl-CoA (R00238, EC 2.3.1.9). Catalysed by acetyl-CoA C-acetyltransferase: LMOSLCC2376_1370.
  Formate + Tetrahydrofolate => 10-Formyltetrahydrofolate. Tetrahydrofolate + Formate + ATP <=> ADP + Orthophosphate + 10-Formyltetrahydrofolate (R00943, EC 6.3.4.3). Catalysed by formate--tetrahydrofolate ligase: fhs (LMOSLCC2376_1838).
  10-Formyltetrahydrofolate => 5,10-Methenyltetrahydrofolate. 5,10-Methenyltetrahydrofolate + H2O <=> 10-Formyltetrahydrofolate + H+ (R01655, EC 3.5.4.9). Catalysed by methylenetetrahydrofolate dehydrogenase (NADP+) / methenyltetrahydrofolate cyclohydrolase: folD (LMOSLCC2376_1314).
  5,10-Methenyltetrahydrofolate => 5,10-Methylenetetrahydrofolate. 5,10-Methylenetetrahydrofolate + NADP+ <=> 5,10-Methenyltetrahydrofolate + NADPH (R01220, EC 1.5.1.5). Catalysed by methylenetetrahydrofolate dehydrogenase (NADP+) / methenyltetrahydrofolate cyclohydrolase: folD.
  Acetate => Acetyl-CoA. ATP + Acetate + CoA <=> AMP + Diphosphate + Acetyl-CoA (R00235, EC 6.2.1.1). Catalysed by acetyl-CoA synthetase: acsA (LMOSLCC2376_2615).

The pathway described above: Carbon fixation pathways in prokaryotes - Listeria monocytogenes SLCC2376 (serotype 4c)
KEGG pathway lmon00720
Class: Metabolism > Energy metabolism

Modules complete in this genome:
  Phosphate acetyltransferase-acetate kinase pathway, acetyl-CoA => acetate (M00579)
